AGORA2 Blautia nov ERR1022339: Terpenoid backbone biosynthesis
Organism: Blautia nov ERR1022339
14 reactions and 11 genes.

- Glyceraldehyde 3-phosphate + proton + Pyruvate -> Carbon dioxide + 1-deoxy-D-xylulose 5-phosphate in the cytosol. 1-deoxy-D-xylulose 5-phosphate synthase (EC 4.1.3.37), encoded by ERR1022339.contigs.RAST.CDS.1221.
- 1-deoxy-D-xylulose 5-phosphate + proton + Nicotinamide adenine dinucleotide phosphate - reduced <-> 2-C-methyl-D-erythritol 4-phosphate + Nicotinamide adenine dinucleotide phosphate in the cytosol. 1-deoxy-D-xylulose reductoisomerase, reversible (EC 1.1.1.267), encoded by ERR1022339.contigs.RAST.CDS.3466.
- 2-C-methyl-D-erythritol 4-phosphate + CTP + proton -> 4-(cytidine 5-diphospho)-2-C-methyl-D-erythritol + Diphosphate in the cytosol. 2-C-methyl-D-erythritol 4-phosphate cytidylyltransferase (EC 2.7.7.60), encoded by ERR1022339.contigs.RAST.CDS.2232 or ERR1022339.contigs.RAST.CDS.137.
- 4-(cytidine 5-diphospho)-2-C-methyl-D-erythritol + ATP -> 2-phospho-4-(cytidine 5-diphospho)-2-C-methyl-D-erythritol + ADP + proton in the cytosol. 4-(cytidine 5-diphospho)-2-C-methyl-D-erythritol kinase (EC 2.7.1.148), encoded by ERR1022339.contigs.RAST.CDS.2650.
- 2-phospho-4-(cytidine 5-diphospho)-2-C-methyl-D-erythritol -> 2-C-methyl-D-erythritol 2,4-cyclodiphosphate + CMP in the cytosol. 2-C-methyl-D-erythritol 2,4-cyclodiphosphate synthase (EC 4.6.1.12), encoded by ERR1022339.contigs.RAST.CDS.1843.
- 2-C-methyl-D-erythritol 2,4-cyclodiphosphate + Nicotinamide adenine dinucleotide - reduced -> 1-hydroxy-2-methyl-2-(E)-butenyl 4-diphosphate + Water + Nicotinamide adenine dinucleotide in the cytosol. 2C-methyl-D-erythritol 2,4 cyclodiphosphate dehydratase (EC 1.17.7.1), encoded by ERR1022339.contigs.RAST.CDS.861.
- 1-hydroxy-2-methyl-2-(E)-butenyl 4-diphosphate + proton + Nicotinamide adenine dinucleotide - reduced -> Dimethylallyl diphosphate + Water + Nicotinamide adenine dinucleotide in the cytosol. 1-hydroxy-2-methyl-2-(E)-butenyl 4-diphosphate reductase (dmpp) (EC 1.17.1.2), encoded by ERR1022339.contigs.RAST.CDS.2830 or ERR1022339.contigs.RAST.CDS.2829.
- 1-hydroxy-2-methyl-2-(E)-butenyl 4-diphosphate + proton + Nicotinamide adenine dinucleotide phosphate - reduced <-> Dimethylallyl diphosphate + Water + Nicotinamide adenine dinucleotide phosphate in the cytosol. 4-hydroxy-3-methylbut-2-enyl diphosphate reductase (NADP), reversible (EC 1.17.1.2), encoded by ERR1022339.contigs.RAST.CDS.2829 or ERR1022339.contigs.RAST.CDS.2830.
- 1-hydroxy-2-methyl-2-(E)-butenyl 4-diphosphate + proton + Nicotinamide adenine dinucleotide - reduced -> Water + Isopentenyl diphosphate + Nicotinamide adenine dinucleotide in the cytosol. 1-hydroxy-2-methyl-2-(E)-butenyl 4-diphosphate reductase (ipdp) (EC 1.17.1.2), encoded by ERR1022339.contigs.RAST.CDS.2830 or ERR1022339.contigs.RAST.CDS.2829.
- 2-trans,6-trans,10-trans-geranylgeranyl diphosphate(3-) + Isopentenyl diphosphate -> all-trans-Pentaprenyl diphosphate + Diphosphate in the cytosol. geranylgeranyltranstransferase (EC 2.5.1.81), encoded by ERR1022339.contigs.RAST.CDS.1220 or ERR1022339.contigs.RAST.CDS.3120.
- Isopentenyl diphosphate + all-trans-Pentaprenyl diphosphate -> all-trans-Hexaprenyl diphosphate + Diphosphate in the cytosol. trans-pentaprenyltranstransferase (EC 2.5.1.90), encoded by ERR1022339.contigs.RAST.CDS.1220 or ERR1022339.contigs.RAST.CDS.3120.
- all-trans-Hexaprenyl diphosphate + Isopentenyl diphosphate -> all-trans-Heptaprenyl diphosphate + Diphosphate in the cytosol. trans-hexaprenyltranstransferase (EC 2.5.1.30), encoded by ERR1022339.contigs.RAST.CDS.1220 or (unknown gene and ERR1022339.contigs.RAST.CDS.3120).
- all-trans-Heptaprenyl diphosphate + Isopentenyl diphosphate -> all-trans-Octaprenyl diphosphate + Diphosphate in the cytosol. all-trans-Heptaprenyltransferase (EC 2.5.1.90), encoded by ERR1022339.contigs.RAST.CDS.1220.
- 1-hydroxy-2-methyl-2-(E)-butenyl 4-diphosphate + proton + Nicotinamide adenine dinucleotide phosphate - reduced -> Water + Isopentenyl diphosphate + Nicotinamide adenine dinucleotide phosphate in the cytosol. isopentenyl-diphosphateNAD(P)+ oxidoreductase (EC 1.17.1.2), encoded by ERR1022339.contigs.RAST.CDS.2829 or ERR1022339.contigs.RAST.CDS.2830.

Genes: ERR1022339.contigs.RAST.CDS.2650, ERR1022339.contigs.RAST.CDS.2830, ERR1022339.contigs.RAST.CDS.2829, ERR1022339.contigs.RAST.CDS.3466, ERR1022339.contigs.RAST.CDS.1221, ERR1022339.contigs.RAST.CDS.1220, ERR1022339.contigs.RAST.CDS.3120, ERR1022339.contigs.RAST.CDS.861, ERR1022339.contigs.RAST.CDS.1843, ERR1022339.contigs.RAST.CDS.2232, ERR1022339.contigs.RAST.CDS.137